One subsystem of KBase model GCF_001281465.1, a genome-scale metabolic model of Cupriavidus gilardii CR3: 10 reactions and 13 genes.
The model file names no subsystems; reactions are grouped by the subsystem or pathway that their identifiers have in BiGG, VMH, KEGG or MetaCyc, so a group may be only a fragment of its pathway.

- NAD + L-Malate ⇌ NADH + Oxaloacetate + H+ in the cytosol. (S)-malate:NAD+ oxidoreductase (EC 1.1.1.299, 1.1.1.37), encoded by CR3_RS01055 and CR3_RS10245.
- H2O + Acetyl-CoA + Oxaloacetate → CoA + H+ + Citrate in the cytosol. acetyl-CoA:oxaloacetate C-acetyltransferase (thioester-hydrolysing) (EC 2.3.3.1, 2.3.3.16, 2.3.3.3), encoded by CR3_RS10210.
- Citrate ⇌ H2O + cis-Aconitate in the cytosol. citrate hydro-lyase (cis-aconitate-forming) (EC 4.2.1.3, 4.2.1.4), encoded by CR3_RS10265.
- Isocitrate ⇌ H2O + cis-Aconitate in the cytosol. isocitrate hydro-lyase (cis-aconitate-forming) (EC 4.2.1.3), encoded by CR3_RS10265.
- ATP + CoA + Succinate ⇌ ADP + Phosphate + Succinyl-CoA in the cytosol. Succinate:CoA ligase (ADP-forming) (EC 6.2.1.5), encoded by CR3_RS11450 and CR3_RS22175 and CR3_RS22180 and CR3_RS11455.
- L-Malate ⇌ H2O + Fumarate in the cytosol. (S)-malate hydro-lyase (fumarate-forming) (EC 4.2.1.2), encoded by CR3_RS09810 or (CR3_RS23680 and CR3_RS24525).
- NADP + Isocitrate ⇌ NADPH + H+ + Oxalosuccinate in the cytosol. Isocitrate:NADP+ oxidoreductase (decarboxylating) (EC 1.1.1.42), encoded by CR3_RS12065.
- H+ + Oxalosuccinate → CO2 + 2-Oxoglutarate in the cytosol. oxalosuccinate carboxy-lyase (2-oxoglutarate-forming) (EC 1.1.1.42, 4.1.1.-), encoded by CR3_RS12065.
- 2-Oxoglutarate + TPP + H+ → CO2 + 3-Carboxy-1-hydroxypropyl-ThPP in the cytosol. 2-Oxoglutarate:Thiamin diphosphate 2-oxidoreductase(decarboxylating (EC 1.2.4.2), encoded by CR3_RS08915.
- Lipoamide + 3-Carboxy-1-hydroxypropyl-ThPP ⇌ TPP + S-Succinyldihydrolipoamide in the cytosol. 3-Carboxy-1-hydroxypropyl-ThPP:lipoamde (EC 1.2.4.2), encoded by CR3_RS08915.

Subsystem: Citrate cycle (TCA cycle)